Cardiolipin Biosynthesis CL(20:4(5Z,8Z,11Z,14Z)/20:2(11Z,14Z)/22:6(4Z,7Z,10Z,13Z,16Z,19Z)/20:5(5Z,8Z,11Z,14Z,17Z)) (SMP0247168)

Organism: Homo sapiens
Category: Metabolite Pathway / Metabolic

Summary:
Cardiolipin (CL) is an important component of the inner mitochondrial membrane where it constitutes about 20% of the total lipid composition. It is essential for the optimal function of numerous enzymes that are involved in mitochondrial energy metabolism (Wikipedia). Cardiolipin biosynthesis occurs mainly in the mitochondria, but there also exists an alternative synthesis route for CDP-diacylglycerol that takes place in the endoplasmic reticulum. This second route may supplement this pathway. All membrane-localized enzymes are coloured dark green in the image. First, dihydroxyacetone phosphate (or glycerone phosphate) from glycolysis is used by the cytosolic enzyme glycerol-3-phosphate dehydrogenase [NAD(+)] to synthesize sn-glycerol 3-phosphate. Second, the mitochondrial outer membrane enzyme glycerol-3-phosphate acyltransferase esterifies an acyl-group to the sn-1 position of sn-glycerol 3-phosphate to form 1-acyl-sn-glycerol 3-phosphate (lysophosphatidic acid or LPA). Third, the enzyme 1-acyl-sn-glycerol-3-phosphate acyltransferase converts LPA into phosphatidic acid (PA or 1,2-diacyl-sn-glycerol 3-phosphate) by esterifying an acyl-group to the sn-2 position of the glycerol backbone. PA is then transferred to the inner mitochondrial membrane to continue cardiolipin synthesis. Fourth, magnesium-dependent phosphatidate cytidylyltransferase catalyzes the conversion of PA into CDP-diacylglycerol. Fifth, CDP-diacylglycerol--glycerol-3-phosphate 3-phosphatidyltransferase synthesizes phosphatidylglycerophosphate (PGP). Sixth, phosphatidylglycerophosphatase and protein-tyrosine phosphatase dephosphorylates PGP to form phosphatidylglycerol (PG). Last, cardiolipin synthase catalyzes the synthesis of cardiolipin by transferring a phosphatidyl group from a second CDP-diacylglycerol to PG. It requires a divalent metal cation cofactor.

Reactions among these elements:
1. Dihydroxyacetone phosphate + NADH => Glycerol 3-phosphate + NAD; catalyst: Glycerol-3-phosphate dehydrogenase [NAD(+)], cytoplasmic (GPD1)
2. Arachidonyl-CoA + Glycerol 3-phosphate => Coenzyme A + LysoPA(20:4(5Z,8Z,11Z,14Z)/0:0); catalyst: Glycerol-3-phosphate acyltransferase (GPAM)
3. LysoPA(20:4(5Z,8Z,11Z,14Z)/0:0) + Eicosadienoyl-CoA => PA(20:4(5Z,8Z,11Z,14Z)/20:2(11Z,14Z)) + Coenzyme A; catalyst: 1-Acyl-sn-glycerol-3-phosphate acyltransferase epsilon (AGPAT5)
4. Cytidine triphosphate + PA(20:4(5Z,8Z,11Z,14Z)/20:2(11Z,14Z)) => Pyrophosphate + CDP-DG(20:4(5Z,8Z,11Z,14Z)/20:2(11Z,14Z)); catalyst: Phosphatidate cytidylyltransferase 2 (CDS2)
5. CDP-DG(20:4(5Z,8Z,11Z,14Z)/20:2(11Z,14Z)) + Glycerol 3-phosphate => PGP(20:4(5Z,8Z,11Z,14Z)/20:2(11Z,14Z)) + Cytidine monophosphate; catalyst: CDP-diacylglycerol--glycerol-3-phosphate 3-phosphatidyltransferase, mitochondrial (PGS1)

Proteins:
Glycerol-3-phosphate dehydrogenase [NAD(+)], cytoplasmic (GPD1, P21695); 1-Acyl-sn-glycerol-3-phosphate acyltransferase epsilon (AGPAT5, Q9NUQ2); Phosphatidate cytidylyltransferase 2 (CDS2, O95674); CDP-diacylglycerol--glycerol-3-phosphate 3-phosphatidyltransferase, mitochondrial (PGS1, Q32NB8); Phosphatidylglycerophosphatase and protein-tyrosine phosphatase 1 (PTPMT1, Q8WUK0); Cardiolipin synthase (CRLS1, Q9UJA2); Glycerol-3-phosphate acyltransferase

Genes in the diagram:
GPAM

Metabolites:
Arachidonyl-CoA; CDP-DG(20:4(5Z,8Z,11Z,14Z)/20:2(11Z,14Z)); Coenzyme A; Cytidine monophosphate; Cytidine triphosphate; Dihydroxyacetone phosphate; Eicosadienoyl-CoA; Glycerol 3-phosphate; Hydrogen Ion; LysoPA(20:4(5Z,8Z,11Z,14Z)/0:0); NAD; NADH; PA(20:4(5Z,8Z,11Z,14Z)/20:2(11Z,14Z)); PG(16:0/16:0); PGP(20:4(5Z,8Z,11Z,14Z)/20:2(11Z,14Z)); Phosphate; Pyrophosphate; Water

References:
PMID 16678169, PMID 21173190, PMID 22409430, PMID 18238778, PMID 16460752, PMID 24549054, PMID 7772607, PMID 14702039, PMID 17974005